One subsystem of AGORA2 Shigella flexneri CDC 796 83, a genome-scale metabolic model of Shigella flexneri CDC 796 83, version 2.01: 3 reactions and 5 genes.

- 2 proton + 2 superoxide -> Hydrogen peroxide + O2 in the cytosol. Superoxide Dismutase (EC 1.15.1.1), encoded by SGF_RS17165 or SGF_RS03040 or SGF_RS14350.
- Hydrogen peroxide + Reduced thioredoxin -> 2 Water + Oxidized thioredoxin in the cytosol. hydrogen peroxide reductase (thioredoxin) (EC 1.11.1.7), encoded by SGF_RS10960.
- 2 Hydrogen peroxide -> 2 Water + O2 in the cytosol. Hydrogen-Peroxide:Hydrogen-Peroxide Oxidoreductase Ec:1.11.1.6, encoded by SGF_RS00155.

Genes: SGF_RS17165, SGF_RS03040, SGF_RS14350, SGF_RS10960, SGF_RS00155

Subsystem: ROS detoxification